Path2Models BMID000000140939: Inositol phosphate metabolism
Organism: Lactobacillus johnsonii (strain CNCM I-12250 / La1 / NCC 533)
1 reaction and 2 genes.
The model assigns no subsystems; reactions are grouped by the KEGG pathway of their KEGG reaction, so a group may be only a fragment of its pathway. Arrows are two-way because the pipeline did not curate directions.

1. D-glyceraldehyde-3-phosphate aldose-ketose-isomerase (MNXR5115_i), EC 5.3.1.1
   glycerone phosphate <=> D-glyceraldehyde 3-phosphate  (intracellular)
   Genes: LJ0874 or MetaCyc_GJN3_736_MONOMER

Genes: LJ0874, MetaCyc_GJN3_736_MONOMER